Terpenoid backbone biosynthesis in Mycoplasma pneumoniae (strain ATCC 29342 / M129)
Subsystem of Path2Models BMID000000140625, a genome-scale metabolic model of Mycoplasma pneumoniae (strain ATCC 29342 / M129). It holds 1 reaction.
The model assigns no subsystems; reactions are grouped by the KEGG pathway of their KEGG reaction, so a group may be only a fragment of its pathway. Arrows are two-way because the pipeline did not curate directions.

- H(+) + pyruvate + D-glyceraldehyde 3-phosphate <=> CO(2) + 1-deoxy-D-xylulose 5-phosphate(2-) in the intracellular. 1-Deoxy-D-xylulose-5-phosphate pyruvate-lyase (carboxylating) (EC 2.2.1.7), no gene assigned.